One subsystem of MEint1953Balanced (celawson87/reverseEcology), a genome-scale metabolic model of an organism or community that the file does not name: 18 reactions and 5 genes.

- H2O + ala-L-Thr-L <=> L-Alanine + L-Threonine in the cytoplasm. aminopeptidase, encoded by (kb|g.236103.CDS.728 or kb|g.236103.CDS.2282) or kb|g.236103.CDS.1722 or kb|g.236103.CDS.649 or kb|g.236103.CDS.369.
- H2O + ala-L-glu-L <=> L-Alanine + L-Glutamate in the cytoplasm. aminopeptidase, encoded by (kb|g.236103.CDS.728 or kb|g.236103.CDS.2282) or kb|g.236103.CDS.1722 or kb|g.236103.CDS.649 or kb|g.236103.CDS.369.
- H2O + gly-glu-L <=> Glycine + L-Glutamate in the cytoplasm. aminopeptidase, encoded by (kb|g.236103.CDS.728 or kb|g.236103.CDS.2282) or kb|g.236103.CDS.1722 or kb|g.236103.CDS.649 or kb|g.236103.CDS.369.
- H2O + gly-asp-L <=> L-Aspartate + Glycine in the cytoplasm. aminopeptidase (EC 3.4.13.18), encoded by (kb|g.236103.CDS.728 or kb|g.236103.CDS.2282) or kb|g.236103.CDS.1722 or kb|g.236103.CDS.649 or kb|g.236103.CDS.369.
- H2O + Gly-Cys <=> Glycine + L-Cysteine in the cytoplasm. Gly-Cys aminopeptidase (EC 3.4.11.2), encoded by (kb|g.236103.CDS.728 or kb|g.236103.CDS.2282) or kb|g.236103.CDS.1722 or kb|g.236103.CDS.649 or kb|g.236103.CDS.369.
- H2O + gly-asn-L <=> Glycine + L-Asparagine in the cytoplasm. aminopeptidase, encoded by (kb|g.236103.CDS.728 or kb|g.236103.CDS.2282) or kb|g.236103.CDS.1722 or kb|g.236103.CDS.649 or kb|g.236103.CDS.369.
- H2O + Gly-Leu <=> Glycine + L-Leucine in the cytoplasm. Gly-Leu aminopeptidase (EC 3.4.11.2), encoded by (kb|g.236103.CDS.728 or kb|g.236103.CDS.2282) or kb|g.236103.CDS.1722 or kb|g.236103.CDS.649 or kb|g.236103.CDS.369.
- H2O + L-alanylglycine <=> L-Alanine + Glycine in the cytoplasm. aminopeptidase (EC 3.4.13.18), encoded by (kb|g.236103.CDS.728 or kb|g.236103.CDS.2282) or kb|g.236103.CDS.1722 or kb|g.236103.CDS.649 or kb|g.236103.CDS.369.
- H2O + Cys-Gly <=> Glycine + L-Cysteine in the cytoplasm. membrane alanyl aminopeptidase (EC 3.4.11.2, 3.4.11.1, 3.4.11.23, 3.4.13.3), encoded by (kb|g.236103.CDS.728 or kb|g.236103.CDS.2282) or kb|g.236103.CDS.1722 or kb|g.236103.CDS.649 or kb|g.236103.CDS.369.
- H2O + Gly-Gln <=> Glycine + L-Glutamine in the cytoplasm. aminopeptidase (EC 3.4.13.18), encoded by (kb|g.236103.CDS.728 or kb|g.236103.CDS.2282) or kb|g.236103.CDS.1722 or kb|g.236103.CDS.649 or kb|g.236103.CDS.369.
- H2O + Gly-Phe <=> Glycine + L-Phenylalanine in the cytoplasm. Gly-Phe aminopeptidase (EC 3.4.11.2), encoded by (kb|g.236103.CDS.728 or kb|g.236103.CDS.2282) or kb|g.236103.CDS.1722 or kb|g.236103.CDS.649 or kb|g.236103.CDS.369.
- H2O + Gly-Tyr <=> Glycine + L-Tyrosine in the cytoplasm. Gly-Try aminopeptidase (EC 3.4.11.2), encoded by (kb|g.236103.CDS.728 or kb|g.236103.CDS.2282) or kb|g.236103.CDS.1722 or kb|g.236103.CDS.649 or kb|g.236103.CDS.369.
- H2O + Gly-Met <=> L-Methionine + Glycine in the cytoplasm. aminopeptidase (EC 3.4.13.18), encoded by (kb|g.236103.CDS.728 or kb|g.236103.CDS.2282) or kb|g.236103.CDS.1722 or kb|g.236103.CDS.649 or kb|g.236103.CDS.369.
- H2O + Ala-Gln <=> L-Alanine + L-Glutamine in the cytoplasm. aminopeptidase (EC 3.4.13.18), encoded by (kb|g.236103.CDS.728 or kb|g.236103.CDS.2282) or kb|g.236103.CDS.1722 or kb|g.236103.CDS.649 or kb|g.236103.CDS.369.
- H2O + ala-L-asp-L <=> L-Alanine + L-Aspartate in the cytoplasm. aminopeptidase (EC 3.4.13.18), encoded by (kb|g.236103.CDS.728 or kb|g.236103.CDS.2282) or kb|g.236103.CDS.1722 or kb|g.236103.CDS.649 or kb|g.236103.CDS.369.
- H2O + Ala-His <=> L-Alanine + L-Histidine in the cytoplasm. aminopeptidase (EC 3.4.13.18), encoded by (kb|g.236103.CDS.728 or kb|g.236103.CDS.2282) or kb|g.236103.CDS.1722 or kb|g.236103.CDS.649 or kb|g.236103.CDS.369.
- H2O + gly-pro-L => H+ + Glycine + L-Proline in the cytoplasm. aminopeptidase, encoded by (kb|g.236103.CDS.728 or kb|g.236103.CDS.2282) or kb|g.236103.CDS.1722 or kb|g.236103.CDS.649 or kb|g.236103.CDS.369.
- H2O + Ala-Leu => L-Alanine + L-Leucine in the cytoplasm. aminopeptidase (EC 3.4.13.18), encoded by (kb|g.236103.CDS.728 or kb|g.236103.CDS.2282) or kb|g.236103.CDS.1722 or kb|g.236103.CDS.649 or kb|g.236103.CDS.369.

Subsystem: Recycling of Peptidoglycan Amino Acids|Protein degradation